Metabolic pathways - Campylobacter jejuni 32488 (part 1 of 5)
KEGG pathway cjz01100
Organism: Campylobacter jejuni 32488 (Prokaryotes > Bacteria > Campylobacterota > Campylobacter)
The steps and any description are KEGG's general ones. This genome's genes are matched to them by orthology.
Class: Pathway map

Fatty acid biosynthesis, elongation (module M00083, complete in this genome):
1. Acetyl-[acyl-carrier protein] + Malonyl-[acyl-carrier protein] <=> Acetoacetyl-[acp]. Acetyl-[acyl-carrier protein] + Malonyl-[acyl-carrier protein] <=> Acetoacetyl-[acp] + CO2 + Acyl-carrier protein (R04355, EC 2.3.1.179). Catalysed by 3-oxoacyl-[acyl-carrier-protein] synthase II: M635_06555.
2. Acetoacetyl-[acp] <=> (3R)-3-Hydroxybutanoyl-[acyl-carrier protein]. (3R)-3-Hydroxybutanoyl-[acyl-carrier protein] + NADP+ <=> Acetoacetyl-[acp] + NADPH + H+ (R04533, EC 1.1.1.100). Catalysed by 3-oxoacyl-[acyl-carrier protein] reductase: M635_06520.
3. (3R)-3-Hydroxybutanoyl-[acyl-carrier protein] <=> But-2-enoyl-[acyl-carrier protein]. (3R)-3-Hydroxybutanoyl-[acyl-carrier protein] <=> But-2-enoyl-[acyl-carrier protein] + H2O (R04428, EC 4.2.1.59). Catalysed by 3-hydroxyacyl-[acyl-carrier-protein] dehydratase: M635_05645.
4. But-2-enoyl-[acyl-carrier protein] <=> Butyryl-[acp]. Butyryl-[acp] + NAD+ <=> But-2-enoyl-[acyl-carrier protein] + NADH + H+ (R04429, EC 1.3.1.9). Catalysed by enoyl-[acyl-carrier protein] reductase I: M635_02675. Alternatively: Butyryl-[acp] + NADP+ <=> But-2-enoyl-[acyl-carrier protein] + NADPH + H+ (R04430, EC 1.3.1.10). Catalysed by enoyl-[acyl-carrier protein] reductase I: M635_02675.
5. Butyryl-[acp] + Malonyl-[acyl-carrier protein] <=> 3-Oxohexanoyl-[acp]. Butyryl-[acp] + Malonyl-[acyl-carrier protein] <=> 3-Oxohexanoyl-[acp] + CO2 + Acyl-carrier protein (R04952, EC 2.3.1.179). Catalysed by 3-oxoacyl-[acyl-carrier-protein] synthase II: M635_06555.
6. 3-Oxohexanoyl-[acp] <=> (3R)-3-Hydroxyhexanoyl-[acyl-carrier protein]. (3R)-3-Hydroxyhexanoyl-[acyl-carrier protein] + NADP+ <=> 3-Oxohexanoyl-[acp] + NADPH + H+ (R04953, EC 1.1.1.100). Catalysed by 3-oxoacyl-[acyl-carrier protein] reductase: M635_06520.
7. (3R)-3-Hydroxyhexanoyl-[acyl-carrier protein] <=> trans-Hex-2-enoyl-[acp]. (3R)-3-Hydroxyhexanoyl-[acyl-carrier protein] <=> trans-Hex-2-enoyl-[acp] + H2O (R04954, EC 4.2.1.59). Catalysed by 3-hydroxyacyl-[acyl-carrier-protein] dehydratase: M635_05645.
8. trans-Hex-2-enoyl-[acp] <=> Hexanoyl-[acp]. Hexanoyl-[acp] + NAD+ <=> trans-Hex-2-enoyl-[acp] + NADH + H+ (R04955, EC 1.3.1.9). Catalysed by enoyl-[acyl-carrier protein] reductase I: M635_02675. Alternatively: Hexanoyl-[acp] + NADP+ <=> trans-Hex-2-enoyl-[acp] + NADPH + H+ (R04956, EC 1.3.1.10). Catalysed by enoyl-[acyl-carrier protein] reductase I: M635_02675.
9. Hexanoyl-[acp] + Malonyl-[acyl-carrier protein] <=> 3-Oxooctanoyl-[acp]. Hexanoyl-[acp] + Malonyl-[acyl-carrier protein] <=> 3-Oxooctanoyl-[acp] + CO2 + Acyl-carrier protein (R04957, EC 2.3.1.179). Catalysed by 3-oxoacyl-[acyl-carrier-protein] synthase II: M635_06555.
10. 3-Oxooctanoyl-[acp] <=> (3R)-3-Hydroxyoctanoyl-[acyl-carrier protein]. (3R)-3-Hydroxyoctanoyl-[acyl-carrier protein] + NADP+ <=> 3-Oxooctanoyl-[acp] + NADPH + H+ (R04536, EC 1.1.1.100). Catalysed by 3-oxoacyl-[acyl-carrier protein] reductase: M635_06520.
11. (3R)-3-Hydroxyoctanoyl-[acyl-carrier protein] <=> trans-Oct-2-enoyl-[acp]. (3R)-3-Hydroxyoctanoyl-[acyl-carrier protein] <=> trans-Oct-2-enoyl-[acp] + H2O (R04537, EC 4.2.1.59). Catalysed by 3-hydroxyacyl-[acyl-carrier-protein] dehydratase: M635_05645.
12. trans-Oct-2-enoyl-[acp] <=> Octanoyl-[acp]. Octanoyl-[acp] + NAD+ <=> trans-Oct-2-enoyl-[acp] + NADH + H+ (R04958, EC 1.3.1.9). Catalysed by enoyl-[acyl-carrier protein] reductase I: M635_02675. Alternatively: Octanoyl-[acp] + NADP+ <=> trans-Oct-2-enoyl-[acp] + NADPH + H+ (R04959, EC 1.3.1.10). Catalysed by enoyl-[acyl-carrier protein] reductase I: M635_02675.
13. Octanoyl-[acp] + Malonyl-[acyl-carrier protein] <=> 3-Oxodecanoyl-[acp]. Octanoyl-[acp] + Malonyl-[acyl-carrier protein] <=> 3-Oxodecanoyl-[acp] + CO2 + Acyl-carrier protein (R04960, EC 2.3.1.179). Catalysed by 3-oxoacyl-[acyl-carrier-protein] synthase II: M635_06555.
14. 3-Oxodecanoyl-[acp] <=> (3R)-3-Hydroxydecanoyl-[acyl-carrier protein]. (3R)-3-Hydroxydecanoyl-[acyl-carrier protein] + NADP+ <=> 3-Oxodecanoyl-[acp] + NADPH (R04534, EC 1.1.1.100). Catalysed by 3-oxoacyl-[acyl-carrier protein] reductase: M635_06520.
15. (3R)-3-Hydroxydecanoyl-[acyl-carrier protein] <=> trans-Dec-2-enoyl-[acp]. (3R)-3-Hydroxydecanoyl-[acyl-carrier protein] <=> trans-Dec-2-enoyl-[acp] + H2O (R04535, EC 4.2.1.59). Catalysed by 3-hydroxyacyl-[acyl-carrier-protein] dehydratase: M635_05645.
16. trans-Dec-2-enoyl-[acp] <=> Decanoyl-[acp]. Decanoyl-[acp] + NAD+ <=> trans-Dec-2-enoyl-[acp] + NADH + H+ (R04961, EC 1.3.1.9). Catalysed by enoyl-[acyl-carrier protein] reductase I: M635_02675. Alternatively: Decanoyl-[acp] + NADP+ <=> trans-Dec-2-enoyl-[acp] + NADPH + H+ (R04962, EC 1.3.1.10). Catalysed by enoyl-[acyl-carrier protein] reductase I: M635_02675.
17. Decanoyl-[acp] + Malonyl-[acyl-carrier protein] <=> 3-Oxododecanoyl-[acp]. Decanoyl-[acp] + Malonyl-[acyl-carrier protein] <=> 3-Oxododecanoyl-[acp] + CO2 + Acyl-carrier protein (R04963, EC 2.3.1.179). Catalysed by 3-oxoacyl-[acyl-carrier-protein] synthase II: M635_06555.
18. 3-Oxododecanoyl-[acp] <=> (3R)-3-Hydroxydodecanoyl-[acyl-carrier protein]. (3R)-3-Hydroxydodecanoyl-[acyl-carrier protein] + NADP+ <=> 3-Oxododecanoyl-[acp] + NADPH + H+ (R04964, EC 1.1.1.100). Catalysed by 3-oxoacyl-[acyl-carrier protein] reductase: M635_06520.
19. (3R)-3-Hydroxydodecanoyl-[acyl-carrier protein] <=> trans-Dodec-2-enoyl-[acp]. (3R)-3-Hydroxydodecanoyl-[acyl-carrier protein] <=> trans-Dodec-2-enoyl-[acp] + H2O (R04965, EC 4.2.1.59). Catalysed by 3-hydroxyacyl-[acyl-carrier-protein] dehydratase: M635_05645.
20. trans-Dodec-2-enoyl-[acp] <=> Dodecanoyl-[acyl-carrier protein]. Dodecanoyl-[acyl-carrier protein] + NAD+ <=> trans-Dodec-2-enoyl-[acp] + NADH + H+ (R04724, EC 1.3.1.9). Catalysed by enoyl-[acyl-carrier protein] reductase I: M635_02675. Alternatively: Dodecanoyl-[acyl-carrier protein] + NADP+ <=> trans-Dodec-2-enoyl-[acp] + NADPH + H+ (R04725, EC 1.3.1.10). Catalysed by enoyl-[acyl-carrier protein] reductase I: M635_02675.
21. Dodecanoyl-[acyl-carrier protein] + Malonyl-[acyl-carrier protein] <=> 3-Oxotetradecanoyl-[acp]. Dodecanoyl-[acyl-carrier protein] + Malonyl-[acyl-carrier protein] <=> 3-Oxotetradecanoyl-[acp] + CO2 + Acyl-carrier protein (R04726, EC 2.3.1.179). Catalysed by 3-oxoacyl-[acyl-carrier-protein] synthase II: M635_06555.
22. 3-Oxotetradecanoyl-[acp] <=> (3R)-3-Hydroxytetradecanoyl-[acyl-carrier protein]. (3R)-3-Hydroxytetradecanoyl-[acyl-carrier protein] + NADP+ <=> 3-Oxotetradecanoyl-[acp] + NADPH + H+ (R04566, EC 1.1.1.100). Catalysed by 3-oxoacyl-[acyl-carrier protein] reductase: M635_06520.
23. (3R)-3-Hydroxytetradecanoyl-[acyl-carrier protein] <=> trans-Tetradec-2-enoyl-[acp]. (3R)-3-Hydroxytetradecanoyl-[acyl-carrier protein] <=> trans-Tetradec-2-enoyl-[acp] + H2O (R04568, EC 4.2.1.59). Catalysed by 3-hydroxyacyl-[acyl-carrier-protein] dehydratase: M635_05645.
24. trans-Tetradec-2-enoyl-[acp] <=> Tetradecanoyl-[acp]. Tetradecanoyl-[acp] + NAD+ <=> trans-Tetradec-2-enoyl-[acp] + NADH + H+ (R04966, EC 1.3.1.9). Catalysed by enoyl-[acyl-carrier protein] reductase I: M635_02675. Alternatively: Tetradecanoyl-[acp] + NADP+ <=> trans-Tetradec-2-enoyl-[acp] + NADPH + H+ (R04967, EC 1.3.1.10). Catalysed by enoyl-[acyl-carrier protein] reductase I: M635_02675.
25. Tetradecanoyl-[acp] + Malonyl-[acyl-carrier protein] <=> 3-Oxohexadecanoyl-[acp]. Tetradecanoyl-[acp] + Malonyl-[acyl-carrier protein] <=> 3-Oxohexadecanoyl-[acp] + CO2 + Acyl-carrier protein (R04968, EC 2.3.1.179). Catalysed by 3-oxoacyl-[acyl-carrier-protein] synthase II: M635_06555.
26. 3-Oxohexadecanoyl-[acp] <=> (3R)-3-Hydroxypalmitoyl-[acyl-carrier protein]. (3R)-3-Hydroxypalmitoyl-[acyl-carrier protein] + NADP+ <=> 3-Oxohexadecanoyl-[acp] + NADPH + H+ (R04543, EC 1.1.1.100). Catalysed by 3-oxoacyl-[acyl-carrier protein] reductase: M635_06520.
27. (3R)-3-Hydroxypalmitoyl-[acyl-carrier protein] <=> trans-Hexadec-2-enoyl-[acp]. (3R)-3-Hydroxypalmitoyl-[acyl-carrier protein] <=> trans-Hexadec-2-enoyl-[acp] + H2O (R04544, EC 4.2.1.59). Catalysed by 3-hydroxyacyl-[acyl-carrier-protein] dehydratase: M635_05645.
28. trans-Hexadec-2-enoyl-[acp] <=> Hexadecanoyl-[acp]. Hexadecanoyl-[acp] + NAD+ <=> trans-Hexadec-2-enoyl-[acp] + NADH + H+ (R04969, EC 1.3.1.9). Catalysed by enoyl-[acyl-carrier protein] reductase I: M635_02675. Alternatively: Hexadecanoyl-[acp] + NADP+ <=> trans-Hexadec-2-enoyl-[acp] + NADPH + H+ (R04970, EC 1.3.1.10). Catalysed by enoyl-[acyl-carrier protein] reductase I: M635_02675.

Valine/isoleucine biosynthesis, pyruvate => valine / 2-oxobutanoate => isoleucine (module M00019, complete in this genome):
1. Pyruvate <=> (S)-2-Acetolactate. (S)-2-Acetolactate + CO2 <=> 2 Pyruvate (R00226, EC 2.2.1.6). Catalysed by acetolactate synthase I/II/III large subunit: M635_07235; acetolactate synthase I/III small subunit: M635_07240.
2. (S)-2-Acetolactate <=> 3-Hydroxy-3-methyl-2-oxobutanoic acid (R05071, EC 1.1.1.86). Catalysed by ketol-acid reductoisomerase: M635_07510.
3. 3-Hydroxy-3-methyl-2-oxobutanoic acid => (R)-2,3-Dihydroxy-3-methylbutanoate. (R)-2,3-Dihydroxy-3-methylbutanoate + NADP+ <=> 3-Hydroxy-3-methyl-2-oxobutanoic acid + NADPH + H+ (R04440, EC 1.1.1.86). Catalysed by ketol-acid reductoisomerase: M635_07510.
- Alternative to steps 2-3: (S)-2-Acetolactate => (R)-2,3-Dihydroxy-3-methylbutanoate. (R)-2,3-Dihydroxy-3-methylbutanoate + NADP+ <=> (S)-2-Acetolactate + NADPH + H+ (R04439, EC 1.1.1.86). Catalysed by ketol-acid reductoisomerase: M635_07510.
4. (R)-2,3-Dihydroxy-3-methylbutanoate <=> 3-Methyl-2-oxobutanoic acid. (R)-2,3-Dihydroxy-3-methylbutanoate <=> 3-Methyl-2-oxobutanoic acid + H2O (R04441, EC 4.2.1.9). Catalysed by dihydroxy-acid dehydratase: M635_04420.
5. 3-Methyl-2-oxobutanoic acid <=> L-Valine. L-Valine + 2-Oxoglutarate <=> 3-Methyl-2-oxobutanoic acid + L-Glutamate (R01214, EC 2.6.1.42). Catalysed by branched-chain amino acid aminotransferase: M635_05625.
6. New starting compound: 2-Oxobutanoate <=> (S)-2-Aceto-2-hydroxybutanoate. Pyruvate + 2-Oxobutanoate <=> (S)-2-Aceto-2-hydroxybutanoate + CO2 (R08648, EC 2.2.1.6). Catalysed by acetolactate synthase I/II/III large subunit: M635_07235; acetolactate synthase I/III small subunit: M635_07240.
7. (S)-2-Aceto-2-hydroxybutanoate <=> (R)-3-Hydroxy-3-methyl-2-oxopentanoate (R05069, EC 1.1.1.86). Catalysed by ketol-acid reductoisomerase: M635_07510.
8. (R)-3-Hydroxy-3-methyl-2-oxopentanoate => (R)-2,3-Dihydroxy-3-methylpentanoate. (R)-2,3-Dihydroxy-3-methylpentanoate + NADP+ <=> (R)-3-Hydroxy-3-methyl-2-oxopentanoate + NADPH + H+ (R05068, EC 1.1.1.86). Catalysed by ketol-acid reductoisomerase: M635_07510.
9. (R)-2,3-Dihydroxy-3-methylpentanoate <=> (S)-3-Methyl-2-oxopentanoic acid. (R)-2,3-Dihydroxy-3-methylpentanoate <=> (S)-3-Methyl-2-oxopentanoic acid + H2O (R05070, EC 4.2.1.9). Catalysed by dihydroxy-acid dehydratase: M635_04420.
10. (S)-3-Methyl-2-oxopentanoic acid <=> L-Isoleucine. L-Isoleucine + 2-Oxoglutarate <=> (S)-3-Methyl-2-oxopentanoic acid + L-Glutamate (R02199, EC 2.6.1.42). Catalysed by branched-chain amino acid aminotransferase: M635_05625.

Histidine biosynthesis, PRPP => histidine (module M00026, complete in this genome):
1. 5-Phospho-alpha-D-ribose 1-diphosphate <=> 1-(5-Phospho-D-ribosyl)-ATP. 1-(5-Phospho-D-ribosyl)-ATP + Diphosphate <=> ATP + 5-Phospho-alpha-D-ribose 1-diphosphate (R01071, EC 2.4.2.17). Catalysed by ATP phosphoribosyltransferase: hisG (M635_03655).
2. 1-(5-Phospho-D-ribosyl)-ATP <=> Phosphoribosyl-AMP. 1-(5-Phospho-D-ribosyl)-ATP + H2O <=> Phosphoribosyl-AMP + Diphosphate (R04035, EC 3.6.1.31). Catalysed by phosphoribosyl-AMP cyclohydrolase / phosphoribosyl-ATP pyrophosphohydrolase: M635_03690.
3. Phosphoribosyl-AMP <=> 5-(5-Phospho-D-ribosylaminoformimino)-1-(5-phosphoribosyl)-imidazole-4-carboxamide. Phosphoribosyl-AMP + H2O <=> 5-(5-Phospho-D-ribosylaminoformimino)-1-(5-phosphoribosyl)-imidazole-4-carboxamide (R04037, EC 3.5.4.19). Catalysed by phosphoribosyl-AMP cyclohydrolase / phosphoribosyl-ATP pyrophosphohydrolase: M635_03690.
4. 5-(5-Phospho-D-ribosylaminoformimino)-1-(5-phosphoribosyl)-imidazole-4-carboxamide <=> N-(5'-Phospho-D-1'-ribulosylformimino)-5-amino-1-(5''-phospho-D-ribosyl)-4-imidazolecarboxamide (R04640, EC 5.3.1.16). Catalysed by phosphoribosylformimino-5-aminoimidazole carboxamide ribotide isomerase: M635_03675.
5. N-(5'-Phospho-D-1'-ribulosylformimino)-5-amino-1-(5''-phospho-D-ribosyl)-4-imidazolecarboxamide <=> D-erythro-1-(Imidazol-4-yl)glycerol 3-phosphate. N-(5'-Phospho-D-1'-ribulosylformimino)-5-amino-1-(5''-phospho-D-ribosyl)-4-imidazolecarboxamide + L-Glutamine <=> D-erythro-1-(Imidazol-4-yl)glycerol 3-phosphate + 1-(5'-Phosphoribosyl)-5-amino-4-imidazolecarboxamide + L-Glutamate (R04558, EC 4.3.2.10). Catalysed by imidazole glycerol-phosphate synthase subunit HisF: M635_02260, M635_03685; imidazole glycerol-phosphate synthase subunit HisH: hisH (M635_02265), M635_03670.
6. D-erythro-1-(Imidazol-4-yl)glycerol 3-phosphate <=> 3-(Imidazol-4-yl)-2-oxopropyl phosphate. D-erythro-1-(Imidazol-4-yl)glycerol 3-phosphate <=> 3-(Imidazol-4-yl)-2-oxopropyl phosphate + H2O (R03457, EC 4.2.1.19). Catalysed by imidazoleglycerol-phosphate dehydratase / histidinol-phosphatase: M635_03665.
7. 3-(Imidazol-4-yl)-2-oxopropyl phosphate <=> L-Histidinol phosphate. L-Histidinol phosphate + 2-Oxoglutarate <=> 3-(Imidazol-4-yl)-2-oxopropyl phosphate + L-Glutamate (R03243, EC 2.6.1.9). Catalysed by histidinol-phosphate aminotransferase: M635_05885.
8. L-Histidinol phosphate <=> L-Histidinol. L-Histidinol phosphate + H2O <=> L-Histidinol + Orthophosphate (R03013, EC 3.1.3.15). Catalysed by imidazoleglycerol-phosphate dehydratase / histidinol-phosphatase: M635_03665.
9. L-Histidinol <=> L-Histidinal. L-Histidinol + NAD+ <=> L-Histidinal + NADH + H+ (R03012, EC 1.1.1.23). Catalysed by histidinol dehydrogenase: hisD (M635_03660).
10. L-Histidinal <=> L-Histidine. L-Histidinal + H2O + NAD+ <=> L-Histidine + NADH + H+ (R01163, EC 1.1.1.23). Catalysed by histidinol dehydrogenase: hisD.

Lysine biosynthesis, succinyl-DAP pathway, aspartate => lysine (module M00016, complete in this genome):
1. L-Aspartate <=> 4-Phospho-L-aspartate. ATP + L-Aspartate <=> ADP + 4-Phospho-L-aspartate (R00480, EC 2.7.2.4). Catalysed by aspartate kinase: M635_07275.
2. 4-Phospho-L-aspartate <=> L-Aspartate 4-semialdehyde. L-Aspartate 4-semialdehyde + Orthophosphate + NADP+ <=> 4-Phospho-L-aspartate + NADPH + H+ (R02291, EC 1.2.1.11). Catalysed by aspartate-semialdehyde dehydrogenase: M635_00585.
3. L-Aspartate 4-semialdehyde <=> (2S,4S)-4-Hydroxy-2,3,4,5-tetrahydrodipicolinate. L-Aspartate 4-semialdehyde + Pyruvate <=> (2S,4S)-4-Hydroxy-2,3,4,5-tetrahydrodipicolinate + H2O (R10147, EC 4.3.3.7). Catalysed by 4-hydroxy-tetrahydrodipicolinate synthase: M635_08330.
4. (2S,4S)-4-Hydroxy-2,3,4,5-tetrahydrodipicolinate <=> 2,3,4,5-Tetrahydrodipicolinate. 2,3,4,5-Tetrahydrodipicolinate + NAD+ + H2O <=> (2S,4S)-4-Hydroxy-2,3,4,5-tetrahydrodipicolinate + NADH + H+ (R04198, EC 1.17.1.8). Catalysed by 4-hydroxy-tetrahydrodipicolinate reductase: M635_05315. Alternatively: 2,3,4,5-Tetrahydrodipicolinate + NADP+ + H2O <=> (2S,4S)-4-Hydroxy-2,3,4,5-tetrahydrodipicolinate + NADPH + H+ (R04199, EC 1.17.1.8). Catalysed by 4-hydroxy-tetrahydrodipicolinate reductase: M635_05315.
5. 2,3,4,5-Tetrahydrodipicolinate <=> N-Succinyl-2-L-amino-6-oxoheptanedioate. Succinyl-CoA + 2,3,4,5-Tetrahydrodipicolinate + H2O <=> CoA + N-Succinyl-2-L-amino-6-oxoheptanedioate (R04365, EC 2.3.1.117). Catalysed by 2,3,4,5-tetrahydropyridine-2,6-dicarboxylate N-succinyltransferase: M635_03695.
6. N-Succinyl-2-L-amino-6-oxoheptanedioate <=> N-Succinyl-LL-2,6-diaminoheptanedioate. N-Succinyl-LL-2,6-diaminoheptanedioate + 2-Oxoglutarate <=> N-Succinyl-2-L-amino-6-oxoheptanedioate + L-Glutamate (R04475, EC 2.6.1.17). Catalysed by acetylornithine/N-succinyldiaminopimelate aminotransferase: M635_05425.
7. N-Succinyl-LL-2,6-diaminoheptanedioate <=> LL-2,6-Diaminoheptanedioate. N-Succinyl-LL-2,6-diaminoheptanedioate + H2O <=> Succinate + LL-2,6-Diaminoheptanedioate (R02734, EC 3.5.1.18). Catalysed by succinyl-diaminopimelate desuccinylase: M635_00700.
8. LL-2,6-Diaminoheptanedioate <=> meso-2,6-Diaminoheptanedioate (R02735, EC 5.1.1.7). Catalysed by diaminopimelate epimerase: M635_03320.
9. meso-2,6-Diaminoheptanedioate <=> L-Lysine. meso-2,6-Diaminoheptanedioate <=> L-Lysine + CO2 (R00451, EC 4.1.1.20). Catalysed by diaminopimelate decarboxylase: M635_05870.

Heme biosynthesis, plants and bacteria, glutamate => heme (module M00121, complete in this genome):
1. L-Glutamate <=> L-Glutamyl-tRNA(Glu). tRNA(Glu) + L-Glutamate + ATP <=> L-Glutamyl-tRNA(Glu) + Diphosphate + AMP (R05578, EC 6.1.1.17). Catalysed by glutamyl-tRNA synthetase: M635_02135, M635_08510.
2. L-Glutamyl-tRNA(Glu) <=> (S)-4-Amino-5-oxopentanoate. L-Glutamyl-tRNA(Glu) + NADPH + H+ <=> (S)-4-Amino-5-oxopentanoate + tRNA(Glu) + NADP+ (R04109, EC 1.2.1.70). Catalysed by glutamyl-tRNA reductase: M635_07055.
3. (S)-4-Amino-5-oxopentanoate <=> 5-Aminolevulinate. 5-Aminolevulinate <=> (S)-4-Amino-5-oxopentanoate (R02272, EC 5.4.3.8). Catalysed by glutamate-1-semialdehyde 2,1-aminomutase: M635_08550.
4. 5-Aminolevulinate <=> Porphobilinogen. 2 5-Aminolevulinate <=> Porphobilinogen + 2 H2O (R00036, EC 4.2.1.24). Catalysed by porphobilinogen synthase: M635_00440.
5. Porphobilinogen <=> Hydroxymethylbilane. 4 Porphobilinogen + H2O <=> Hydroxymethylbilane + 4 Ammonia (R00084, EC 2.5.1.61). Catalysed by hydroxymethylbilane synthase: M635_07070.
6. Hydroxymethylbilane <=> Uroporphyrinogen III. Hydroxymethylbilane <=> Uroporphyrinogen III + H2O (R03165, EC 4.2.1.75). Catalysed by uroporphyrinogen-III synthase: M635_01105.
7. Uroporphyrinogen III <=> Coproporphyrinogen III. Uroporphyrinogen III <=> Coproporphyrinogen III + 4 CO2 (R03197, EC 4.1.1.37). Catalysed by uroporphyrinogen decarboxylase: M635_01910.
8. Coproporphyrinogen III <=> Protoporphyrinogen IX. Coproporphyrinogen III + 2 S-Adenosyl-L-methionine <=> Protoporphyrinogen IX + 2 CO2 + 2 L-Methionine + 2 5'-Deoxyadenosine (R06895, EC 1.3.98.3). Catalysed by oxygen-independent coproporphyrinogen III oxidase: M635_00425.
9. Protoporphyrinogen IX <=> Protoporphyrin. Protoporphyrinogen IX + 3 Acceptor <=> Protoporphyrin + 3 Reduced acceptor (R12605, EC 1.3.99.-). Catalysed by protoporphyrinogen IX oxidase: M635_06115.
10. Protoporphyrin <=> Heme. Protoporphyrin + Fe2+ <=> Heme + 2 H+ (R00310, EC 4.98.1.1). Catalysed by protoporphyrin/coproporphyrin ferrochelatase: M635_06880.

Pimeloyl-ACP biosynthesis, BioC-BioH pathway, malonyl-ACP => pimeloyl-ACP (module M00572, complete in this genome):
1. Malonyl-[acyl-carrier protein] <=> Malonyl-[acp] methyl ester. S-Adenosyl-L-methionine + Malonyl-[acyl-carrier protein] <=> S-Adenosyl-L-homocysteine + Malonyl-[acp] methyl ester (R09543, EC 2.1.1.197). Catalysed by malonyl-CoA O-methyltransferase: M635_05820.
2. Malonyl-[acp] methyl ester <=> 3-Ketoglutaryl-[acp] methyl ester. Malonyl-[acp] methyl ester + Malonyl-[acyl-carrier protein] <=> 3-Ketoglutaryl-[acp] methyl ester + CO2 + Acyl-carrier protein (R10115, EC 2.3.1.179). Catalysed by 3-oxoacyl-[acyl-carrier-protein] synthase II: M635_06555.
3. 3-Ketoglutaryl-[acp] methyl ester <=> 3-Hydroxyglutaryl-[acp] methyl ester. 3-Ketoglutaryl-[acp] methyl ester + NADPH + H+ <=> 3-Hydroxyglutaryl-[acp] methyl ester + NADP+ (R10116, EC 1.1.1.100). Catalysed by 3-oxoacyl-[acyl-carrier protein] reductase: M635_06520.
4. 3-Hydroxyglutaryl-[acp] methyl ester <=> Enoylglutaryl-[acp] methyl ester. 3-Hydroxyglutaryl-[acp] methyl ester <=> Enoylglutaryl-[acp] methyl ester + H2O (R10117, EC 4.2.1.59). Catalysed by 3-hydroxyacyl-[acyl-carrier-protein] dehydratase: M635_05645.
5. Enoylglutaryl-[acp] methyl ester <=> Glutaryl-[acp] methyl ester. Enoylglutaryl-[acp] methyl ester + NADPH + H+ <=> Glutaryl-[acp] methyl ester + NADP+ (R10118, EC 1.3.1.10). Catalysed by enoyl-[acyl-carrier protein] reductase I: M635_02675.
6. Glutaryl-[acp] methyl ester <=> 3-Ketopimeloyl-[acp] methyl ester. Glutaryl-[acp] methyl ester + Malonyl-[acyl-carrier protein] <=> 3-Ketopimeloyl-[acp] methyl ester + CO2 + Acyl-carrier protein (R10119, EC 2.3.1.179). Catalysed by 3-oxoacyl-[acyl-carrier-protein] synthase II: M635_06555.
7. 3-Ketopimeloyl-[acp] methyl ester <=> 3-Hydroxypimeloyl-[acp] methyl ester. 3-Ketopimeloyl-[acp] methyl ester + NADPH + H+ <=> 3-Hydroxypimeloyl-[acp] methyl ester + NADP+ (R10120, EC 1.1.1.100). Catalysed by 3-oxoacyl-[acyl-carrier protein] reductase: M635_06520.
8. 3-Hydroxypimeloyl-[acp] methyl ester <=> Enoylpimeloyl-[acp] methyl ester. 3-Hydroxypimeloyl-[acp] methyl ester <=> Enoylpimeloyl-[acp] methyl ester + H2O (R10121, EC 4.2.1.59). Catalysed by 3-hydroxyacyl-[acyl-carrier-protein] dehydratase: M635_05645.
9. Enoylpimeloyl-[acp] methyl ester <=> Pimeloyl-[acyl-carrier protein] methyl ester. Enoylpimeloyl-[acp] methyl ester + NADPH + H+ <=> Pimeloyl-[acyl-carrier protein] methyl ester + NADP+ (R10122, EC 1.3.1.10). Catalysed by enoyl-[acyl-carrier protein] reductase I: M635_02675.
10. Pimeloyl-[acyl-carrier protein] methyl ester <=> Pimeloyl-[acyl-carrier protein]. Pimeloyl-[acyl-carrier protein] methyl ester + H2O <=> Pimeloyl-[acyl-carrier protein] + Methanol (R09725, EC 3.1.1.85). Catalysed by pimeloyl-[acyl-carrier protein] methyl ester esterase: M635_05825.

Deoxyribonucleotide biosynthesis, ADP/GDP/CDP/UDP => dATP/dGTP/dCTP/dUTP (module M00053, complete in this genome):
1. ADP <=> dADP. dADP + Thioredoxin disulfide + H2O <=> Thioredoxin + ADP (R02017, EC 1.17.4.1). Catalysed by ribonucleoside-diphosphate reductase alpha chain: M635_04480; ribonucleoside-diphosphate reductase beta chain: M635_05445.
2. dADP <=> dATP. ATP + dADP <=> ADP + dATP (R01137, EC 2.7.4.6). Catalysed by nucleoside-diphosphate kinase: ndk (M635_05960).
3. New starting compound: GDP <=> dGDP. dGDP + Thioredoxin disulfide + H2O <=> GDP + Thioredoxin (R02019, EC 1.17.4.1). Catalysed by ribonucleoside-diphosphate reductase alpha chain: M635_04480; ribonucleoside-diphosphate reductase beta chain: M635_05445.
4. dGDP <=> dGTP. ATP + dGDP <=> ADP + dGTP (R01857, EC 2.7.4.6). Catalysed by nucleoside-diphosphate kinase: ndk.
5. New starting compound: CDP <=> dCDP. dCDP + Thioredoxin disulfide + H2O <=> Thioredoxin + CDP (R02024, EC 1.17.4.1). Catalysed by ribonucleoside-diphosphate reductase alpha chain: M635_04480; ribonucleoside-diphosphate reductase beta chain: M635_05445.
6. dCDP <=> dCTP. ATP + dCDP <=> ADP + dCTP (R02326, EC 2.7.4.6). Catalysed by nucleoside-diphosphate kinase: ndk.
7. New starting compound: UDP <=> dUDP. dUDP + Thioredoxin disulfide + H2O <=> Thioredoxin + UDP (R02018, EC 1.17.4.1). Catalysed by ribonucleoside-diphosphate reductase alpha chain: M635_04480; ribonucleoside-diphosphate reductase beta chain: M635_05445.
8. dUDP <=> dUTP. ATP + dUDP <=> ADP + dUTP (R02331, EC 2.7.4.6). Catalysed by nucleoside-diphosphate kinase: ndk.

Gluconeogenesis, oxaloacetate => fructose-6P (module M00003, complete in this genome):
1. Oxaloacetate <=> Phosphoenolpyruvate. ATP + Oxaloacetate <=> ADP + Phosphoenolpyruvate + CO2 (R00341, EC 4.1.1.49). Catalysed by phosphoenolpyruvate carboxykinase (ATP): M635_00120.
2. Phosphoenolpyruvate <=> 2-Phospho-D-glycerate. 2-Phospho-D-glycerate <=> Phosphoenolpyruvate + H2O (R00658, EC 4.2.1.11). Catalysed by enolase 1/2/3: eno (M635_04070).
3. 2-Phospho-D-glycerate <=> 3-Phospho-D-glycerate (R01518, EC 5.4.2.12). Catalysed by 2,3-bisphosphoglycerate-independent phosphoglycerate mutase: M635_06510.
4. 3-Phospho-D-glycerate <=> 3-Phospho-D-glyceroyl phosphate. ATP + 3-Phospho-D-glycerate <=> ADP + 3-Phospho-D-glyceroyl phosphate (R01512, EC 2.7.2.3). Catalysed by phosphoglycerate kinase: pgk (M635_02685).
5. 3-Phospho-D-glyceroyl phosphate <=> D-Glyceraldehyde 3-phosphate. D-Glyceraldehyde 3-phosphate + Orthophosphate + NAD+ <=> 3-Phospho-D-glyceroyl phosphate + NADH + H+ (R01061, EC 1.2.1.12). Catalysed by glyceraldehyde 3-phosphate dehydrogenase (phosphorylating): M635_02690.
6. D-Glyceraldehyde 3-phosphate <=> Glycerone phosphate (R01015, EC 5.3.1.1). Catalysed by triosephosphate isomerase (TIM): M635_02680.
7. Glycerone phosphate + D-Glyceraldehyde 3-phosphate <=> D-Fructose 1,6-bisphosphate. D-Fructose 1,6-bisphosphate <=> Glycerone phosphate + D-Glyceraldehyde 3-phosphate (R01068, EC 4.1.2.13). Catalysed by fructose-bisphosphate aldolase, class II: M635_07350.
8. D-Fructose 1,6-bisphosphate <=> D-Fructose 6-phosphate. D-Fructose 1,6-bisphosphate + H2O <=> D-Fructose 6-phosphate + Orthophosphate (R00762, EC 3.1.3.11). Catalysed by fructose-1,6-bisphosphatase I: M635_08485.

PreQ1 biosynthesis, GTP => 7-Aminomethyl-7-deazaguanine (module M00988, complete in this genome):
1. GTP <=> Formamidopyrimidine nucleoside triphosphate. GTP + H2O <=> Formamidopyrimidine nucleoside triphosphate (R00428, EC 3.5.4.16). Catalysed by GTP cyclohydrolase IA: M635_05300; GTP cyclohydrolase I: M635_07855.
2. Formamidopyrimidine nucleoside triphosphate <=> 2,5-Diaminopyrimidine nucleoside triphosphate. Formamidopyrimidine nucleoside triphosphate + H2O <=> 2,5-Diaminopyrimidine nucleoside triphosphate + Formate (R05046, EC 3.5.4.16). Catalysed by GTP cyclohydrolase IA: M635_05300; GTP cyclohydrolase I: M635_07855.
3. 2,5-Diaminopyrimidine nucleoside triphosphate <=> 2,5-Diamino-6-(5'-triphosphoryl-3',4'-trihydroxy-2'-oxopentyl)-amino-4-oxopyrimidine (R05048, EC 3.5.4.16). Catalysed by GTP cyclohydrolase IA: M635_05300; GTP cyclohydrolase I: M635_07855.
4. 2,5-Diamino-6-(5'-triphosphoryl-3',4'-trihydroxy-2'-oxopentyl)-amino-4-oxopyrimidine <=> 7,8-Dihydroneopterin 3'-triphosphate. 7,8-Dihydroneopterin 3'-triphosphate + H2O <=> 2,5-Diamino-6-(5'-triphosphoryl-3',4'-trihydroxy-2'-oxopentyl)-amino-4-oxopyrimidine (R04639, EC 3.5.4.16). Catalysed by GTP cyclohydrolase IA: M635_05300; GTP cyclohydrolase I: M635_07855.
5. 7,8-Dihydroneopterin 3'-triphosphate <=> 6-Carboxy-5,6,7,8-tetrahydropterin. 7,8-Dihydroneopterin 3'-triphosphate + H2O <=> 6-Carboxy-5,6,7,8-tetrahydropterin + Acetaldehyde + Triphosphate (R09959, EC 4.1.2.50). Catalysed by 6-pyruvoyltetrahydropterin/6-carboxytetrahydropterin synthase: M635_05135.
6. 6-Carboxy-5,6,7,8-tetrahydropterin <=> 7-Carboxy-7-carbaguanine. 6-Carboxy-5,6,7,8-tetrahydropterin <=> 7-Carboxy-7-carbaguanine + Ammonia (R10002, EC 4.3.99.3). Catalysed by 7-carboxy-7-deazaguanine synthase: M635_05140.
7. 7-Carboxy-7-carbaguanine <=> 7-Cyano-7-carbaguanine. 2 ATP + Ammonia + 7-Carboxy-7-carbaguanine <=> 2 AMP + 2 Diphosphate + 7-Cyano-7-carbaguanine (R09978, EC 6.3.4.20). Catalysed by 7-cyano-7-deazaguanine synthase: M635_04440.
8. 7-Cyano-7-carbaguanine <=> 7-Aminomethyl-7-carbaguanine. 7-Aminomethyl-7-carbaguanine + 2 NADP+ <=> 7-Cyano-7-carbaguanine + 2 NADPH + 2 H+ (R07605, EC 1.7.1.13). Catalysed by 7-cyano-7-deazaguanine reductase: M635_04330.

Shikimate pathway, phosphoenolpyruvate + erythrose-4P => chorismate (module M00022, complete in this genome):
1. Phosphoenolpyruvate + D-Erythrose 4-phosphate <=> 2-Dehydro-3-deoxy-D-arabino-heptonate 7-phosphate. Phosphoenolpyruvate + D-Erythrose 4-phosphate + H2O <=> 2-Dehydro-3-deoxy-D-arabino-heptonate 7-phosphate + Orthophosphate (R01826, EC 2.5.1.54). Catalysed by 3-deoxy-7-phosphoheptulonate synthase: M635_07910.
2. 2-Dehydro-3-deoxy-D-arabino-heptonate 7-phosphate <=> 3-Dehydroquinate. 2-Dehydro-3-deoxy-D-arabino-heptonate 7-phosphate <=> 3-Dehydroquinate + Orthophosphate (R03083, EC 4.2.3.4). Catalysed by 3-dehydroquinate synthase: M635_00505.
3. 3-Dehydroquinate <=> 3-Dehydroshikimate. 3-Dehydroquinate <=> 3-Dehydroshikimate + H2O (R03084, EC 4.2.1.10). Catalysed by 3-dehydroquinate dehydratase II: M635_04700.
4. 3-Dehydroshikimate <=> Shikimate. Shikimate + NADP+ <=> 3-Dehydroshikimate + NADPH + H+ (R02413, EC 1.1.1.25). Catalysed by shikimate dehydrogenase: M635_06335.
5. Shikimate <=> Shikimate 3-phosphate. ATP + Shikimate <=> ADP + Shikimate 3-phosphate (R02412, EC 2.7.1.71). Catalysed by shikimate kinase: M635_06245.
6. Shikimate 3-phosphate <=> 5-O-(1-Carboxyvinyl)-3-phosphoshikimate. Phosphoenolpyruvate + Shikimate 3-phosphate <=> Orthophosphate + 5-O-(1-Carboxyvinyl)-3-phosphoshikimate (R03460, EC 2.5.1.19). Catalysed by 3-phosphoshikimate 1-carboxyvinyltransferase: M635_08730.
7. 5-O-(1-Carboxyvinyl)-3-phosphoshikimate <=> Chorismate. 5-O-(1-Carboxyvinyl)-3-phosphoshikimate <=> Chorismate + Orthophosphate (R01714, EC 4.2.3.5). Catalysed by chorismate synthase: M635_03860.

Citrate cycle, first carbon oxidation, oxaloacetate => 2-oxoglutarate (module M00010, complete in this genome):
1. Oxaloacetate + Acetyl-CoA <=> Citrate. Citrate + CoA <=> Acetyl-CoA + H2O + Oxaloacetate (R00351, EC 2.3.3.1). Catalysed by citrate synthase: gltA (M635_04110).
2. Citrate <=> Isocitrate. Citrate <=> cis-Aconitate + H2O (R01325, EC 4.2.1.3). Catalysed by aconitate hydratase 2 / 2-methylisocitrate dehydratase: M635_08460. Then: Isocitrate <=> cis-Aconitate + H2O (R01900, EC 4.2.1.3). Catalysed by aconitate hydratase 2 / 2-methylisocitrate dehydratase: M635_08460. Alternatively: Citrate <=> Isocitrate (R01324, EC 4.2.1.3). Catalysed by aconitate hydratase 2 / 2-methylisocitrate dehydratase: M635_08460.
3. Isocitrate <=> 2-Oxoglutarate. Isocitrate + NADP+ <=> Oxalosuccinate + NADPH + H+ (R01899, EC 1.1.1.42). Catalysed by isocitrate dehydrogenase: M635_07000. Then: Oxalosuccinate <=> 2-Oxoglutarate + CO2 (R00268, EC 1.1.1.42). Catalysed by isocitrate dehydrogenase: M635_07000. Alternatively: Isocitrate + NADP+ <=> 2-Oxoglutarate + CO2 + NADPH + H+ (R00267, EC 1.1.1.42). Catalysed by isocitrate dehydrogenase: M635_07000.

UDP-MurNAc biosynthesis, Fru-6P => UDP-MurNAc (module M00995, complete in this genome):
1. D-Fructose 6-phosphate <=> D-Glucosamine 6-phosphate. L-Glutamine + D-Fructose 6-phosphate <=> L-Glutamate + D-Glucosamine 6-phosphate (R00768, EC 2.6.1.16). Catalysed by glutamine---fructose-6-phosphate transaminase (isomerizing): M635_02530.
2. D-Glucosamine 6-phosphate <=> alpha-D-Glucosamine 1-phosphate. alpha-D-Glucosamine 1-phosphate <=> D-Glucosamine 6-phosphate (R02060, EC 5.4.2.10). Catalysed by phosphoglucosamine mutase: M635_06105.
